A KEGG organism pathway
Organism: Serratia fonticola DSM 4576 (Prokaryotes > Bacteria > Enterobacteria > Serratia)
The steps and any description are KEGG's general ones. This genome's genes are matched to them by orthology.

Interactions and regulation (reference wiring, genes placed by orthology)
- Key: -> activation, -| inhibition, => induced expression, =| repressed expression, --- binding, -+- dissociation, ..> indirect effect, -/- lost interaction, ... state change.
- WN53_24055 [cheA] -> WN53_24025 [cheY]; WN53_24030 [cheB] (phosphorylation)
- WN53_24030 [cheB] -> WN53_16680 [mcp] group (WN53_16680 [mcp], WN53_24045 [tsr], WN53_10465 [tsr], WN53_08205 [tar], WN53_24040 [tap]) (demethylation, inhibition)
- WN53_16680 [mcp] group -> the complex of WN53_24050 [cheW] + WN53_24055 [cheA]
- WN53_24025 [cheY] ..> the complex of fliN + fliM + fliG
- the complex of fliN + fliM + fliG ..> the complex of WN53_24065 [motA] + motB
- WN53_24035 [cheR] -> WN53_16680 [mcp] group (methylation, inhibition)
- WN53_24020 [cheZ] -| WN53_24025 [cheY] (dephosphorylation)
- fliN -| WN53_24025 [cheY] (dephosphorylation)
- Maltose -> malE
- malE -> WN53_08205 [tar]
- WN53_08205 [tar] -> the complex of WN53_24050 [cheW] + WN53_24055 [cheA]
- D-Ribose -> WN53_05220 [rbsB] group (WN53_05220 [rbsB], WN53_17160 [rbsB], WN53_21570 [rbsB], WN53_15265 [rbsB], WN53_07670 [rbsB])
- D-Galactose -> WN53_17045 [mglB]
- Dipeptide -> WN53_00600 [dppA]/WN53_09070 [dppA]/WN53_18400 [dppA]
- WN53_00600 [dppA]/WN53_09070 [dppA]/WN53_18400 [dppA] -> WN53_24040 [tap]
- WN53_24040 [tap] -> the complex of WN53_24050 [cheW] + WN53_24055 [cheA]
- Serine -> WN53_24045 [tsr]/WN53_10465 [tsr]
- WN53_24045 [tsr]/WN53_10465 [tsr] -> the complex of WN53_24050 [cheW] + WN53_24055 [cheA]
- L-Aspartate -> WN53_08205 [tar]

Genes
- WN53_16680: chemotaxis protein [K03406]
- WN53_24045: chemotaxis protein [K05874]
- WN53_10465: chemotaxis protein [K05874]
- WN53_08205: chemotaxis protein [K05875]
- WN53_24040: methyl-accepting protein IV [K05877]
- malE (WN53_05485): sugar ABC transporter substrate-binding protein [K10108]
- WN53_05220: sugar ABC transporter [K10439]
- WN53_17160: LacI family transcriptional regulator [K10439]
- WN53_21570: sugar ABC transporter substrate-binding protein [K10439]
- WN53_15265: ABC transporter substrate-binding protein [K10439]
- WN53_07670: D-ribose transporter subunit RbsB [K10439]
- WN53_17045: sugar ABC transporter substrate-binding protein [K10540]
- WN53_00600: peptide ABC transporter substrate-binding protein [K12368]
- WN53_09070: peptide ABC transporter substrate-binding protein [K12368]
- WN53_18400: peptide ABC transporter substrate-binding protein [K12368]
- WN53_24055: chemotaxis protein CheA [K03407; EC 2.7.13.3]
- WN53_24050: chemotaxis protein CheW [K03408]
- WN53_24025: chemotaxis protein CheY [K03413]
- WN53_24020: chemotaxis protein CheZ [K03414]
- WN53_24030: chemotaxis protein [K03412; EC 3.1.1.61, 3.5.1.44]
- WN53_24035: chemotaxis protein CheR [K00575; EC 2.1.1.80]
- fliG (WN53_23865): flagellar motor switch protein G [K02410]
- fliM (WN53_23895): flagellar motor switch protein FliM [K02416]
- fliN (WN53_23900): flagellar motor switch protein FliN [K02417]
- WN53_24065: flagellar motor protein MotA [K02556]
- motB (WN53_24060): flagellar motor protein MotB [K02557]

This pathway is Bacterial chemotaxis - Serratia fonticola DSM 4576.
KEGG pathway sfw02030
Class: Cellular Processes > Cell motility

Chemotaxis is the process by which cells sense chemical gradients in their environment and then move towards more favorable conditions. In chemotaxis, events at the receptors control autophosphorylation of the CheA histidine kinase, and the phosphohistidine is the substrate for the response regulator CheY, which catalyzes the transfer of the phosphoryl group to a conserved aspartate. The resulting CheY-P can interact with the switch mechanism in the motor. This interaction causes a change in behavior, such as in direction or speed of rotation of flagella.
